One subsystem of Lreu_ca_gp (Lactobacillus_reuteri_MM41A_GEM), a genome-scale metabolic model of Limosilactobacillus reuteri: 3 reactions and 1 gene.
The model file names no subsystems; reactions are grouped by the subsystem or pathway that their identifiers have in BiGG, VMH, KEGG or MetaCyc, so a group may be only a fragment of its pathway.

reaction | equation | compartment | EC | gene rule | PMID
2-oxoisovalerate dehydrogenase (acylating; 4-methyl-2-oxopentaoate) | 4-Methyl-2-oxopentanoate + CoA + NAD+ → CO2 + NADH + Isovaleryl-CoA | cytosol | 1.2.1.25 | G_MBLCLPDI_00191 | -
2-oxoisovalerate dehydrogenase (acylating; 3-methyl-2-oxobutanoate) | 3-Methyl-2-oxobutanoate + CoA + NAD+ → CO2 + NADH + Isobutyryl-CoA | cytosol | 1.2.1.25 | G_MBLCLPDI_00191 | -
2-oxoisovalerate dehydrogenase (acylating; 3-methyl-2-oxopentanoate) | (S)-3-Methyl-2-oxopentanoate + CoA + NAD+ → CO2 + NADH + 2-Methylbutanoyl-CoA | cytosol | 1.2.1.25 | G_MBLCLPDI_00191 | -

Subsystem: Valine, leucine and isoleucine degradation